Organism: Bos taurus
Category: Metabolic
Propagated by homology from PW025791

Summary
A triglyceride (TG, triacylglycerol, TAG, or triacylglyceride) is an ester derived from glycerol and three fatty acids. Triglycerides are the main constituents of body fat in humans and other animals, as well as vegetable fat. They are also present in the blood to enable the bidirectional transference of adipose fat and blood glucose from the liver, and are a major component of human skin oils. (Wikipedia) De novo biosynthesis of triglycerides is also known as the phosphatidic acid pathway, and it is mainly associated with the liver and adipose tissue. All membrane-localized enzymes are coloured dark green in the image. First, dihydroxyacetone phosphate (or glycerone phosphate) from glycolysis is used by the cytosolic enzyme glycerol-3-phosphate dehydrogenase [NAD(+)] to synthesize sn-glycerol 3-phosphate. Second, the mitochondrial outer membrane enzyme glycerol-3-phosphate acyltransferase esterifies an acyl-group to the sn-1 position of sn-glycerol 3-phosphate to form 1-acyl-sn-glycerol 3-phosphate (lysophosphatidic acid or LPA). The next three steps are localized to the endoplasmic reticulum membrane. The enzyme 1-acyl-sn-glycerol-3-phosphate acyltransferase converts LPA into phosphatidic acid (1,2-diacyl-sn-glycerol 3-phosphate) by esterifying an acyl-group to the sn-2 position of the glycerol backbone. Next, magnesium-dependent phosphatidate phosphatase catalyzes the conversion of phosphatidic acid into diacylglycerol. Last, the enzyme diacylglycerol O-acyltransferase synthesizes triacylglycerol from diacylglycerol and a fatty acyl-CoA.

Proteins
Glycerol-3-phosphate dehydrogenase [NAD(+)], cytoplasmic (GPD1, Q5EA88)

Metabolites
Arachidonyl-CoA; Coenzyme A; DG(20:4(5Z,8Z,11Z,14Z)/18:3(9Z,12Z,15Z)/0:0); Dihydroxyacetone phosphate; Docosadienoyl-CoA; Glycerol 3-phosphate; Hydrogen Ion; LysoPA(20:4(5Z,8Z,11Z,14Z)/0:0); NAD; NADH; PA(20:4(5Z,8Z,11Z,14Z)/18:3(9Z,12Z,15Z)); Phosphate; TG(20:4(5Z,8Z,11Z,14Z)/18:3(9Z,12Z,15Z)/22:2(13Z,16Z)); Water; α-Linolenoyl-CoA

Reactions among these elements
1. Dihydroxyacetone phosphate + NADH => Glycerol 3-phosphate + NAD; enzyme: Glycerol-3-phosphate dehydrogenase [NAD(+)], cytoplasmic (GPD1)
2. Arachidonyl-CoA + Glycerol 3-phosphate => Coenzyme A + LysoPA(20:4(5Z,8Z,11Z,14Z)/0:0); enzyme: Glycerol-3-phosphate acyltransferase (GNPAT)
3. LysoPA(20:4(5Z,8Z,11Z,14Z)/0:0) + α-Linolenoyl-CoA => Coenzyme A + PA(20:4(5Z,8Z,11Z,14Z)/18:3(9Z,12Z,15Z)); enzyme: 1-Acyl-sn-glycerol-3-phosphate acyltransferase
4. PA(20:4(5Z,8Z,11Z,14Z)/18:3(9Z,12Z,15Z)) + Water => DG(20:4(5Z,8Z,11Z,14Z)/18:3(9Z,12Z,15Z)/0:0) + Phosphate; enzyme: Phosphatidate phosphatase
5. DG(20:4(5Z,8Z,11Z,14Z)/18:3(9Z,12Z,15Z)/0:0) + Docosadienoyl-CoA => TG(20:4(5Z,8Z,11Z,14Z)/18:3(9Z,12Z,15Z)/22:2(13Z,16Z)) + Coenzyme A; enzyme: Diacylglycerol O-acyltransferase

Pathway: De Novo Triacylglycerol Biosynthesis TG(20:4(5Z,8Z,11Z,14Z)/18:3(9Z,12Z,15Z)/22:2(13Z,16Z)) (PW158856)